Alternate Carbon Metabolism in Synechococcus elongatus PCC 7942 = FACHB-805
Subsystem of syneco_glucose_bofdat (SBGlab/GEM-Synechococcus-elongatus-PCC-7942-iMS837), a genome-scale metabolic model of Synechococcus elongatus PCC 7942 = FACHB-805. It holds 15 reactions and 16 genes.
The model file names no subsystems; reactions are grouped by the subsystem or pathway that their identifiers have in BiGG, VMH, KEGG or MetaCyc, so a group may be only a fragment of its pathway.

1. UDPglucose 4-epimerase, EC 5.1.3.2
   UDP-glucose ⇌ UDP-D-galactose  (cytosol)
   Genes: Synpcc7942_0320

2. Glycerol-3-phosphate dehydrogenase (NADP), EC 1.1.1.94
   sn-Glycerol 3-phosphate + NADP+ ⇌ Glycerone phosphate + H+ + NADPH  (cytosol)
   Genes: Synpcc7942_2522

3. Phosphoglucomutase, EC 5.4.2.2, 5.4.2.5, 5.4.2.8
   D-Glucose 1-phosphate ⇌ D-Glucose 6-phosphate  (cytosol)
   Genes: Synpcc7942_0156

4. Phosphoglycolate phosphatase, EC 3.1.3.18
   2-Phosphoglycolate + H2O → Glycolate + Orthophosphate  (cytosol)
   Genes: Synpcc7942_2613 or Synpcc7942_0693

5. Mannose-6-phosphate isomerase, EC 5.3.1.8
   D-Mannose 6-phosphate ⇌ D-Fructose 6-phosphate  (cytosol)
   Genes: Synpcc7942_1608

6. Arabinose-5-phosphate isomerase, EC 5.3.1.13
   D-Ribulose 5-phosphate ⇌ D-Arabinose 5-phosphate  (cytosol)
   Genes: Synpcc7942_2291

7. Alcohol dehydrogenase (methanol), EC 1.1.1.244
   Methanol + NAD+ → Formaldehyde + H+ + NADH  (cytosol)
   Genes: Synpcc7942_2285 or Synpcc7942_1653

8. N-acetylmuramate 6-phosphate hydrolase, EC 4.2.1.126
   N-acetylmuramate 6-phosphate + H2O → N-Acetyl-D-glucosamine 6-phosphate + (R)-Lactate  (cytosol)
   Genes: Synpcc7942_2577

9. N-acetylglucosamine-6-phosphate deacetylase, EC 3.5.1.25
   N-Acetyl-D-glucosamine 6-phosphate + H2O → Acetate + D-Glucosamine 6-phosphate  (cytosol)
   Genes: Synpcc7942_0440

10. Aldehyde dehydrogenase (acetaldehyde, NADP), EC 1.2.1.-, 1.2.1.4, 1.2.1.5
   Acetate + 2 H+ + 2 NADH + NADP+ ⇌ Acetaldehyde + H2O + 2 NAD+ + NADPH  (cytosol)
   Genes: Synpcc7942_0489

11. Glucosamine-6-phosphate deaminase, EC 3.5.99.6
   D-Glucosamine 6-phosphate + H2O → D-Fructose 6-phosphate + ammonium ion  (cytosol)
   Genes: Synpcc7942_1103

12. Sucrose hydrolyzing enzyme, EC 2.4.1.10, 2.4.1.4, 2.4.1.9
   H2O + Sucrose → D-Fructose + D-Glucose  (cytosol)
   Genes: Synpcc7942_0397

13. Hexokinase (D-fructose:ATP), EC 2.7.1.1, 2.7.1.4
   ATP + D-Fructose → ADP + D-Fructose 6-phosphate + H+  (cytosol)
   Genes: Synpcc7942_0116

14. Deoxyribokinase, EC 2.7.1.15
   5-Deoxy-D-ribose + ATP → 2-Deoxy-D-ribose 5-phosphate + ADP + H+  (cytosol)

15. deoxyribose-phosphate aldolase, EC 4.1.2.4
   2-Deoxy-D-ribose 5-phosphate → Acetaldehyde + D-Glyceraldehyde 3-phosphate  (cytosol)
   Genes: Synpcc7942_0983

Genes: Synpcc7942_0320, Synpcc7942_2522, Synpcc7942_0156, Synpcc7942_0116, Synpcc7942_0489, Synpcc7942_2613, Synpcc7942_0693, Synpcc7942_1608, Synpcc7942_1103, Synpcc7942_2291, Synpcc7942_2285, Synpcc7942_1653, Synpcc7942_0440, Synpcc7942_2577, Synpcc7942_0397, Synpcc7942_0983